AGORA2 Blautia nov ERR1022426: Glycerophospholipid metabolism (part 1 of 2)
Organism: Blautia nov ERR1022426
168 reactions and 23 genes.

1. 14-methyl-hexa-decanoyl-ACP[acyl-carrier-protein] transferase, EC 2.3.1.180
   14-methyl-hexa-decanoyl-ACP + CoA ⇌ acyl carrier protein + fa12coa,Anteiso-C17:0 CoA Anteisoheptadecanoyl-CoA  (cytosol)
   Genes: ERR1022426.contigs.RAST.CDS.2365

2. 2-methylbutanoyl-CoA[acyl-carrier-protein] transferase, EC 2.3.1.180
   2-methylbutanoyl-CoA(4-) + acyl carrier protein ⇌ 2-methylbutanoyl-ACP,2-methylbutyryl-ACP + CoA  (cytosol)
   Genes: ERR1022426.contigs.RAST.CDS.2365

3. 12-methyl-tetra-decanoyl-ACP[acyl-carrier-protein] transferase, EC 2.3.1.180
   12-methyl-tetra-decanoyl-ACP + CoA ⇌ acyl carrier protein + fa4coa,Anteiso-C15:0 CoA Anteisopentadecanoyl-CoA  (cytosol)
   Genes: ERR1022426.contigs.RAST.CDS.2365

4. 2-methylpropionyl-CoA[acyl-carrier-protein] transferase, EC 2.3.1.180
   acyl carrier protein + isobutyryl-CoA(4-) ⇌ 2-methylpropionyl-ACP,isobutyryl-ACP + CoA  (cytosol)
   Genes: ERR1022426.contigs.RAST.CDS.2365

5. 14-methyl-pentadecanoyl-ACP[acyl-carrier-protein] transferase, EC 2.3.1.180
   14-methyl-pentadecanoyl-ACP + CoA ⇌ acyl carrier protein + fa6coa,Iso-C16:0 CoA Isohexadecanoyl-CoA  (cytosol)
   Genes: ERR1022426.contigs.RAST.CDS.2365

6. 15-methyl-hexa-decanoyl-ACP[acyl-carrier-protein] transferase, EC 2.3.1.180
   15-methyl-hexa-decanoyl-ACP + CoA ⇌ acyl carrier protein + fa11coa, Iso-C17:0 CoA Isoheptadecanoyl-CoA  (cytosol)
   Genes: ERR1022426.contigs.RAST.CDS.2365

7. 13-methyl-tetra-decanoyl-ACP[acyl-carrier-protein] transferase, EC 2.3.1.180
   13-methyl-tetra-decanoyl-ACP + CoA ⇌ acyl carrier protein + fa3coa,Iso-C15:0 CoA Isopentadecanoyl-CoA  (cytosol)
   Genes: ERR1022426.contigs.RAST.CDS.2365

8. 12-methyl-tridecanoyl-ACP[acyl-carrier-protein] transferase, EC 2.3.1.180
   12-methyl-tridecanoyl-ACP + CoA ⇌ acyl carrier protein + fa1coa,Iso-C14:0 CoA Isotetradecanoyl-CoA  (cytosol)
   Genes: ERR1022426.contigs.RAST.CDS.2365

9. 3-methylbutanoyl-CoA[acyl-carrier-protein] transferase, EC 2.3.1.180
   acyl carrier protein + Isovaleryl-CoA ⇌ 3-methylbutanoyl-ACP,isovaleryl-ACP + CoA  (cytosol)
   Genes: ERR1022426.contigs.RAST.CDS.2365

10. hexadecanoyl-ACP[acyl-carrier-protein] transferase, EC 2.3.1.180
   CoA + Palmitoyl-ACP (n-C16:0ACP) ⇌ acyl carrier protein + Palmitoyl-CoA (n-C16:0CoA)  (cytosol)
   Genes: ERR1022426.contigs.RAST.CDS.2365

11. stearyl-ACP[acyl-carrier-protein] transferase, EC 2.3.1.180
   CoA + Octadecanoyl-ACP (n-C18:0ACP) ⇌ acyl carrier protein + Stearoyl-CoA (n-C18:0CoA)  (cytosol)
   Genes: ERR1022426.contigs.RAST.CDS.2365

12. tetradecanoyl-ACP[acyl-carrier-protein] transferase, EC 2.3.1.180
   CoA + Myristoyl-ACP (n-C14:0ACP) ⇌ acyl carrier protein + Tetradecanoyl-CoA (n-C14:0CoA)  (cytosol)
   Genes: ERR1022426.contigs.RAST.CDS.2365

13. myristoyl-1-acylglycerol-3-phosphate O-acyltransferase, EC 2.3.1.51
   1-tetradecanoyl-sn-glycerol 3-phosphate + Tetradecanoyl-CoA (n-C14:0CoA) → CoA + 1,2-ditetradecanoyl-sn-glycerol 3-phosphate  (cytosol)
   Genes: ERR1022426.contigs.RAST.CDS.2495 or ERR1022426.contigs.RAST.CDS.280

14. CDP-diacylglycerol synthetase (n-C14:0), EC 2.7.7.41
   CTP + H+ + 1,2-ditetradecanoyl-sn-glycerol 3-phosphate → CDP-1,2-ditetradecanoylglycerol + Diphosphate  (cytosol)
   Genes: ERR1022426.contigs.RAST.CDS.355

15. Phosphatidylglycerol synthase (n-C14:0), EC 2.7.8.5
   CDP-1,2-ditetradecanoylglycerol + Glycerol 3-phosphate → CMP + H+ + Phosphatidylglycerophosphate (ditetradecanoyl, n-C14:0)  (cytosol)
   Genes: ERR1022426.contigs.RAST.CDS.1225 or ERR1022426.contigs.RAST.CDS.736

16. Phosphatidylserine syntase (n-C14:0), EC 2.7.8.8
   CDP-1,2-ditetradecanoylglycerol + L-serine → CMP + H+ + phosphatidylserine (ditetradecanoyl, n-C14:0)  (cytosol)
   Genes: ERR1022426.contigs.RAST.CDS.2114

17. Phosphatidylserine decarboxylase (n-C14:0), EC 4.1.1.65
   H+ + phosphatidylserine (ditetradecanoyl, n-C14:0) → CO2 + phosphatidylethanolamine (ditetradecanoyl, n-C14:0)  (cytosol)
   Genes: ERR1022426.contigs.RAST.CDS.2113

18. stearoyl-1-acylglycerol-3-phosphate O-acyltransferase, EC 2.3.1.51
   1-octadecanoyl-sn-glycerol 3-phosphate + Stearoyl-CoA (n-C18:0CoA) → CoA + 1,2-dioctadecanoyl-sn-glycerol 3-phosphate  (cytosol)
   Genes: ERR1022426.contigs.RAST.CDS.2495 or ERR1022426.contigs.RAST.CDS.280

19. CDP-diacylglycerol synthetase (n-C18:0), EC 2.7.7.41
   CTP + H+ + 1,2-dioctadecanoyl-sn-glycerol 3-phosphate → CDP-1,2-dioctadecanoylglycerol + Diphosphate  (cytosol)
   Genes: ERR1022426.contigs.RAST.CDS.355

20. Phosphatidylglycerol synthase (n-C18:0), EC 2.7.8.5
   CDP-1,2-dioctadecanoylglycerol + Glycerol 3-phosphate → CMP + H+ + Phosphatidylglycerophosphate (dioctadecanoyl, n-C18:0)  (cytosol)
   Genes: ERR1022426.contigs.RAST.CDS.1225 or ERR1022426.contigs.RAST.CDS.736

21. phosphatidylglycerol phosphate phosphatase (n-C18:0), EC 3.1.3.27
   H2O + Phosphatidylglycerophosphate (dioctadecanoyl, n-C18:0) → Phosphatidylglycerol (dioctadecanoyl, n-C18:0) + phosphate  (cytosol)

22. stearoyl-cardiolipin synthase, EC 2.7.8.-
   2 Phosphatidylglycerol (dioctadecanoyl, n-C18:0) ⇌ cardiolipin (tetraoctadecanoyl, n-C18:0) + Glycerol  (cytosol)
   Genes: ERR1022426.contigs.RAST.CDS.3769 or ERR1022426.contigs.RAST.CDS.1777 or ERR1022426.contigs.RAST.CDS.731

23. myristoyl-cardiolipin synthase, EC 2.7.8.-
   2 Phosphatidylglycerol (ditetradecanoyl, n-C14:0) ⇌ cardiolipin (tetratetradecanoyl, n-C14:0) + Glycerol  (cytosol)
   Genes: ERR1022426.contigs.RAST.CDS.731 or ERR1022426.contigs.RAST.CDS.1777 or ERR1022426.contigs.RAST.CDS.3769

24. palmitoyl-cardiolipin synthase, EC 2.7.8.-
   2 Phosphatidylglycerol (dihexadecanoyl, n-C16:0) ⇌ cardiolipin (tetrahexadecanoyl, n-C16:0) + Glycerol  (cytosol)
   Genes: ERR1022426.contigs.RAST.CDS.731 or ERR1022426.contigs.RAST.CDS.3769 or ERR1022426.contigs.RAST.CDS.1777

25. anteisopentadecanoyl-cardiolipin synthase, EC 2.7.8.-
   2 Phosphatidylglycerol (12-methyl-tetradecanoyl, anteiso-C15) ⇌ cardiolipin (12-methyl-tetradecanoyl, anteiso-C15) + Glycerol  (cytosol)
   Genes: ERR1022426.contigs.RAST.CDS.3769 or ERR1022426.contigs.RAST.CDS.1777 or ERR1022426.contigs.RAST.CDS.731

26. anteisoheptadecanoyl-cardiolipin synthase, EC 2.7.8.-
   2 Phosphatidylglycerol (14-methyl-hexadecanoyl, anteiso-C17) ⇌ cardiolipin (14-methyl-hexadecanoyl, anteiso-C17) + Glycerol  (cytosol)
   Genes: ERR1022426.contigs.RAST.CDS.1777 or ERR1022426.contigs.RAST.CDS.3769 or ERR1022426.contigs.RAST.CDS.731

27. isotetradecanoyl-cardiolipin synthase, EC 2.7.8.-
   2 Phosphatidylglycerol (12-methyltridecanoyl, iso-C14) ⇌ cardiolipin (12-methyl-tridecanoyl, iso-C14) + Glycerol  (cytosol)
   Genes: ERR1022426.contigs.RAST.CDS.731 or ERR1022426.contigs.RAST.CDS.1777 or ERR1022426.contigs.RAST.CDS.3769

28. isopentadecanoyl-cardiolipin synthase, EC 2.7.8.-
   2 Phosphatidylglycerol (13-methyltetradecanoyl, iso-C15) ⇌ cardiolipin (13-methyl-tetradecanoyl, iso-C15) + Glycerol  (cytosol)
   Genes: ERR1022426.contigs.RAST.CDS.3769 or ERR1022426.contigs.RAST.CDS.1777 or ERR1022426.contigs.RAST.CDS.731

29. isohexadecanoyl-cardiolipin synthase, EC 2.7.8.-
   2 Phosphatidylglycerol (14-methylpentadecanoyl, iso-C16) ⇌ cardiolipin (14-methyl-pentadecanoyl, iso-C16) + Glycerol  (cytosol)
   Genes: ERR1022426.contigs.RAST.CDS.3769 or ERR1022426.contigs.RAST.CDS.1777 or ERR1022426.contigs.RAST.CDS.731

30. isoheptadecanoyl-cardiolipin synthase, EC 2.7.8.-
   2 Phosphatidylglycerol (15-methyl-hexadecanoyl, iso-C17) ⇌ cardiolipin (15-methyl-hexadecanoyl, iso-C17) + Glycerol  (cytosol)
   Genes: ERR1022426.contigs.RAST.CDS.731 or ERR1022426.contigs.RAST.CDS.3769 or ERR1022426.contigs.RAST.CDS.1777

31. Glycerol dehydrogenase, EC 1.1.1.6
   Glycerol + NAD+ → glycerone + H+ + NADH  (cytosol)
   Genes: ERR1022426.contigs.RAST.CDS.3328

32. Glycerol Kinase, EC 2.7.1.30
   ATP + Glycerol → ADP + Glycerol 3-phosphate + H+  (cytosol)
   Genes: ERR1022426.contigs.RAST.CDS.3385

33. glycerol-3-phosphate acyltransferase (C12:0), EC 2.3.1.15
   Dodecanoyl-ACP (n-C12:0ACP) + Glycerol 3-phosphate → 1-acyl-sn-glycerol 3-phosphate(2-) + acyl carrier protein  (cytosol)
   Genes: ERR1022426.contigs.RAST.CDS.3124 and ERR1022426.contigs.RAST.CDS.3195

34. 1-tetradecanoyl-sn-glycerol 3-phosphate O-acyltransferase (n-C12:0), EC 2.3.1.51
   1-acyl-sn-glycerol 3-phosphate(2-) + Dodecanoyl-ACP (n-C12:0ACP) → acyl carrier protein + 1,2-didodecanoyl-sn-glycerol 3-phosphate  (cytosol)
   Genes: ERR1022426.contigs.RAST.CDS.2495 or ERR1022426.contigs.RAST.CDS.280

35. CDP-diacylglycerol synthetase (n-C12:0), EC 2.7.7.41
   CTP + H+ + 1,2-didodecanoyl-sn-glycerol 3-phosphate → CDP-1,2-didodecanoylglycerol + Diphosphate  (cytosol)
   Genes: ERR1022426.contigs.RAST.CDS.355

36. Phosphatidylglycerol synthase (n-C12:0), EC 2.7.8.5
   CDP-1,2-didodecanoylglycerol + Glycerol 3-phosphate → CMP + H+ + Phosphatidylglycerophosphate (didodecanoyl, n-C12:0)  (cytosol)
   Genes: ERR1022426.contigs.RAST.CDS.1225 or ERR1022426.contigs.RAST.CDS.736

37. Phosphatidylserine syntase (n-C12:0), EC 2.7.8.8
   CDP-1,2-didodecanoylglycerol + L-serine → CMP + H+ + phosphatidylserine (didodecanoyl, n-C12:0)  (cytosol)
   Genes: ERR1022426.contigs.RAST.CDS.2114

38. Phosphatidylserine decarboxylase (n-C12:0), EC 4.1.1.65
   H+ + phosphatidylserine (didodecanoyl, n-C12:0) → CO2 + phosphatidylethanolamine (didodecanoyl, n-C12:0)  (cytosol)
   Genes: ERR1022426.contigs.RAST.CDS.2113

39. Lysophospholipase L1 (2-acylglycerophosphotidate, n-C12:0), EC 3.1.1.5
   1-acyl-sn-glycerol 3-phosphate(2-) + H2O → laurate + Glycerol 3-phosphate + H+  (cytosol)
   Genes: (ERR1022426.contigs.RAST.CDS.910 or ERR1022426.contigs.RAST.CDS.3217) or ERR1022426.contigs.RAST.CDS.2404

40. glycerol-3-phosphate acyltransferase (C14:0), EC 2.3.1.15
   Glycerol 3-phosphate + Myristoyl-ACP (n-C14:0ACP) → 1-tetradecanoyl-sn-glycerol 3-phosphate + acyl carrier protein  (cytosol)
   Genes: ERR1022426.contigs.RAST.CDS.3124 and ERR1022426.contigs.RAST.CDS.3195

41. 1-tetradecanoyl-sn-glycerol 3-phosphate O-acyltransferase (n-C14:0), EC 2.3.1.51
   1-tetradecanoyl-sn-glycerol 3-phosphate + Myristoyl-ACP (n-C14:0ACP) → acyl carrier protein + 1,2-ditetradecanoyl-sn-glycerol 3-phosphate  (cytosol)
   Genes: ERR1022426.contigs.RAST.CDS.280 or ERR1022426.contigs.RAST.CDS.2495

42. Lysophospholipase L1 (2-acylglycerophosphotidate, n-C14:0), EC 3.1.1.5
   1-tetradecanoyl-sn-glycerol 3-phosphate + H2O → Glycerol 3-phosphate + H+ + tetradecanoate (n-C14:0)  (cytosol)
   Genes: (ERR1022426.contigs.RAST.CDS.910 or ERR1022426.contigs.RAST.CDS.3217) or ERR1022426.contigs.RAST.CDS.2404

43. glycerol-3-phosphate acyltransferase (C14:1), EC 2.3.1.15
   Glycerol 3-phosphate + cis-tetradec-7-enoyl-[acyl-carrier protein] (n-C14:1) → 1-tetradec-7-enoyl-sn-glycerol 3-phosphate + acyl carrier protein  (cytosol)
   Genes: ERR1022426.contigs.RAST.CDS.3195 and ERR1022426.contigs.RAST.CDS.3124

44. 1-tetradec-7-enoyl-sn-glycerol 3-phosphate O-acyltransferase (n-C14:1), EC 2.3.1.51
   1-tetradec-7-enoyl-sn-glycerol 3-phosphate + cis-tetradec-7-enoyl-[acyl-carrier protein] (n-C14:1) → acyl carrier protein + 1,2-ditetradec-7-enoyl-sn-glycerol 3-phosphate  (cytosol)
   Genes: ERR1022426.contigs.RAST.CDS.2495 or ERR1022426.contigs.RAST.CDS.280

45. CDP-diacylglycerol synthetase (n-C14:1), EC 2.7.7.41
   CTP + H+ + 1,2-ditetradec-7-enoyl-sn-glycerol 3-phosphate → CDP-1,2-ditetradec-7-enoylglycerol + Diphosphate  (cytosol)
   Genes: ERR1022426.contigs.RAST.CDS.355

46. Phosphatidylglycerol synthase (n-C14:1), EC 2.7.8.5
   CDP-1,2-ditetradec-7-enoylglycerol + Glycerol 3-phosphate → CMP + H+ + Phosphatidylglycerophosphate (ditetradec-7-enoyl, n-C14:1)  (cytosol)
   Genes: ERR1022426.contigs.RAST.CDS.1225 or ERR1022426.contigs.RAST.CDS.736

47. Phosphatidylserine syntase (n-C14:1), EC 2.7.8.8
   CDP-1,2-ditetradec-7-enoylglycerol + L-serine → CMP + H+ + phosphatidylserine (ditetradec-7-enoyl, n-C14:1)  (cytosol)
   Genes: ERR1022426.contigs.RAST.CDS.2114

48. Phosphatidylserine decarboxylase (n-C14:1), EC 4.1.1.65
   H+ + phosphatidylserine (ditetradec-7-enoyl, n-C14:1) → CO2 + phosphatidylethanolamine (ditetradec-7-enoyl, n-C14:1)  (cytosol)
   Genes: ERR1022426.contigs.RAST.CDS.2113

49. Lysophospholipase L1 (2-acylglycerophosphotidate, n-C14:1), EC 3.1.1.5
   1-tetradec-7-enoyl-sn-glycerol 3-phosphate + H2O → Glycerol 3-phosphate + H+ + tetradecenoate (n-C14:1)  (cytosol)
   Genes: (ERR1022426.contigs.RAST.CDS.910 or ERR1022426.contigs.RAST.CDS.3217) or ERR1022426.contigs.RAST.CDS.2404

50. glycerol-3-phosphate acyltransferase (C16:0), EC 2.3.1.15
   Glycerol 3-phosphate + Palmitoyl-ACP (n-C16:0ACP) → 1-hexadecanoyl-sn-glycerol 3-phosphate + acyl carrier protein  (cytosol)
   Genes: ERR1022426.contigs.RAST.CDS.3195 and ERR1022426.contigs.RAST.CDS.3124

51. palmitoyl-1-acylglycerol-3-phosphate O-acyltransferase, EC 2.3.1.51
   1-hexadecanoyl-sn-glycerol 3-phosphate + Palmitoyl-CoA (n-C16:0CoA) → CoA + 1,2-dihexadecanoyl-sn-glycerol 3-phosphate  (cytosol)
   Genes: ERR1022426.contigs.RAST.CDS.2495 or ERR1022426.contigs.RAST.CDS.280

52. CDP-diacylglycerol synthetase (n-C16:0), EC 2.7.7.41
   CTP + H+ + 1,2-dihexadecanoyl-sn-glycerol 3-phosphate → CDP-1,2-dihexadecanoylglycerol + Diphosphate  (cytosol)
   Genes: ERR1022426.contigs.RAST.CDS.355

53. Phosphatidylglycerol synthase (n-C16:0), EC 2.7.8.5
   CDP-1,2-dihexadecanoylglycerol + Glycerol 3-phosphate → CMP + H+ + Phosphatidylglycerophosphate (dihexadecanoyl, n-C16:0)  (cytosol)
   Genes: ERR1022426.contigs.RAST.CDS.736 or ERR1022426.contigs.RAST.CDS.1225

54. Phosphatidylserine syntase (n-C16:0), EC 2.7.8.8
   CDP-1,2-dihexadecanoylglycerol + L-serine → CMP + H+ + phosphatidylserine (dihexadecanoyl, n-C16:0)  (cytosol)
   Genes: ERR1022426.contigs.RAST.CDS.2114

55. Phosphatidylserine decarboxylase (n-C16:0), EC 4.1.1.65
   H+ + phosphatidylserine (dihexadecanoyl, n-C16:0) → CO2 + phosphatidylethanolamine (dihexadecanoyl, n-C16:0)  (cytosol)
   Genes: ERR1022426.contigs.RAST.CDS.2113

56. 1-hexadecanoyl-sn-glycerol 3-phosphate O-acyltransferase (n-C16:0), EC 2.3.1.51
   1-hexadecanoyl-sn-glycerol 3-phosphate + Palmitoyl-ACP (n-C16:0ACP) → acyl carrier protein + 1,2-dihexadecanoyl-sn-glycerol 3-phosphate  (cytosol)
   Genes: ERR1022426.contigs.RAST.CDS.280 or ERR1022426.contigs.RAST.CDS.2495

57. Lysophospholipase L1 (2-acylglycerophosphotidate, n-C16:0), EC 3.1.1.5
   1-hexadecanoyl-sn-glycerol 3-phosphate + H2O → Glycerol 3-phosphate + H+ + Hexadecanoate (n-C16:0)  (cytosol)
   Genes: (ERR1022426.contigs.RAST.CDS.3217 or ERR1022426.contigs.RAST.CDS.910) or ERR1022426.contigs.RAST.CDS.2404

58. glycerol-3-phosphate acyltransferase (C16:1), EC 2.3.1.15
   Glycerol 3-phosphate + cis-hexadec-9-enoyl-[acyl-carrier protein] (n-C16:1) → 1-hexadec-9-enoyl-sn-glycerol 3-phosphate + acyl carrier protein  (cytosol)
   Genes: ERR1022426.contigs.RAST.CDS.3124 and ERR1022426.contigs.RAST.CDS.3195

59. 1-hexadec-7-enoyl-sn-glycerol 3-phosphate O-acyltransferase (n-C16:1), EC 2.3.1.51
   1-hexadec-9-enoyl-sn-glycerol 3-phosphate + cis-hexadec-9-enoyl-[acyl-carrier protein] (n-C16:1) → acyl carrier protein + 1,2-dihexadec-9-enoyl-sn-glycerol 3-phosphate  (cytosol)
   Genes: ERR1022426.contigs.RAST.CDS.280 or ERR1022426.contigs.RAST.CDS.2495

60. CDP-diacylglycerol synthetase (n-C16:1), EC 2.7.7.41
   CTP + H+ + 1,2-dihexadec-9-enoyl-sn-glycerol 3-phosphate → CDP-1,2-dihexadec-9-enoylglycerol + Diphosphate  (cytosol)
   Genes: ERR1022426.contigs.RAST.CDS.355

61. Phosphatidylglycerol synthase (n-C16:1), EC 2.7.8.5
   CDP-1,2-dihexadec-9-enoylglycerol + Glycerol 3-phosphate → CMP + H+ + Phosphatidylglycerophosphate (dihexadec-9-enoyl, n-C16:1)  (cytosol)
   Genes: ERR1022426.contigs.RAST.CDS.736 or ERR1022426.contigs.RAST.CDS.1225

62. Phosphatidylserine syntase (n-C16:1), EC 2.7.8.8
   CDP-1,2-dihexadec-9-enoylglycerol + L-serine → CMP + H+ + phosphatidylserine (dihexadec-9-enoyl, n-C16:1)  (cytosol)
   Genes: ERR1022426.contigs.RAST.CDS.2114

63. Phosphatidylserine decarboxylase (n-C16:1), EC 4.1.1.65
   H+ + phosphatidylserine (dihexadec-9-enoyl, n-C16:1) → CO2 + phosphatidylethanolamine (dihexadec-9enoyl, n-C16:1)  (cytosol)
   Genes: ERR1022426.contigs.RAST.CDS.2113

64. Lysophospholipase L1 (2-acylglycerophosphotidate, n-C16:1), EC 3.1.1.5
   1-hexadec-9-enoyl-sn-glycerol 3-phosphate + H2O → Glycerol 3-phosphate + H+ + Hexadecenoate (n-C16:1)  (cytosol)
   Genes: (ERR1022426.contigs.RAST.CDS.910 or ERR1022426.contigs.RAST.CDS.3217) or ERR1022426.contigs.RAST.CDS.2404

65. glycerol-3-phosphate acyltransferase (C18:0), EC 2.3.1.15
   Glycerol 3-phosphate + Octadecanoyl-ACP (n-C18:0ACP) → 1-octadecanoyl-sn-glycerol 3-phosphate + acyl carrier protein  (cytosol)
   Genes: ERR1022426.contigs.RAST.CDS.3124 and ERR1022426.contigs.RAST.CDS.3195

66. 1-octadecanoyl-sn-glycerol 3-phosphate O-acyltransferase (n-C18:0), EC 2.3.1.51
   1-octadecanoyl-sn-glycerol 3-phosphate + Octadecanoyl-ACP (n-C18:0ACP) → acyl carrier protein + 1,2-dioctadecanoyl-sn-glycerol 3-phosphate  (cytosol)
   Genes: ERR1022426.contigs.RAST.CDS.280 or ERR1022426.contigs.RAST.CDS.2495

67. Lysophospholipase L1 (2-acylglycerophosphotidate, n-C18:0), EC 3.1.1.5
   1-octadecanoyl-sn-glycerol 3-phosphate + H2O → Glycerol 3-phosphate + H+ + octadecanoate (n-C18:0)  (cytosol)
   Genes: (ERR1022426.contigs.RAST.CDS.910 or ERR1022426.contigs.RAST.CDS.3217) or ERR1022426.contigs.RAST.CDS.2404

68. glycerol-3-phosphate acyltransferase (C18:1), EC 2.3.1.15
   Glycerol 3-phosphate + cis-octadec-11-enoyl-[acyl-carrier protein] (n-C18:1) → 1-octadec-11-enoyl-sn-glycerol 3-phosphate + acyl carrier protein  (cytosol)
   Genes: ERR1022426.contigs.RAST.CDS.3124 and ERR1022426.contigs.RAST.CDS.3195

69. 1-octadec-7-enoyl-sn-glycerol 3-phosphate O-acyltransferase (n-C18:1), EC 2.3.1.51
   1-octadec-11-enoyl-sn-glycerol 3-phosphate + cis-octadec-11-enoyl-[acyl-carrier protein] (n-C18:1) → acyl carrier protein + 1,2-dioctadec-11-enoyl-sn-glycerol 3-phosphate  (cytosol)
   Genes: ERR1022426.contigs.RAST.CDS.280 or ERR1022426.contigs.RAST.CDS.2495

70. CDP-diacylglycerol synthetase (n-C18:1), EC 2.7.7.41
   CTP + H+ + 1,2-dioctadec-11-enoyl-sn-glycerol 3-phosphate → CDP-1,2-dioctadec-11-enoylglycerol + Diphosphate  (cytosol)
   Genes: ERR1022426.contigs.RAST.CDS.355

71. Phosphatidylglycerol synthase (n-C18:1), EC 2.7.8.5
   CDP-1,2-dioctadec-11-enoylglycerol + Glycerol 3-phosphate → CMP + H+ + Phosphatidylglycerophosphate (dioctadec-11-enoyl, n-C18:1)  (cytosol)
   Genes: ERR1022426.contigs.RAST.CDS.736 or ERR1022426.contigs.RAST.CDS.1225

72. Phosphatidylserine syntase (n-C18:1), EC 2.7.8.8
   CDP-1,2-dioctadec-11-enoylglycerol + L-serine → CMP + H+ + phosphatidylserine (dioctadec-11-enoyl, n-C18:1)  (cytosol)
   Genes: ERR1022426.contigs.RAST.CDS.2114

73. Phosphatidylserine decarboxylase (n-C18:1), EC 4.1.1.65
   H+ + phosphatidylserine (dioctadec-11-enoyl, n-C18:1) → CO2 + phosphatidylethanolamine (dioctadec-11-enoyl, n-C18:1)  (cytosol)
   Genes: ERR1022426.contigs.RAST.CDS.2113

74. Lysophospholipase L1 (2-acylglycerophosphotidate, n-C18:1), EC 3.1.1.5
   1-octadec-11-enoyl-sn-glycerol 3-phosphate + H2O → Glycerol 3-phosphate + H+ + octadecenoate (n-C18:1)  (cytosol)
   Genes: (ERR1022426.contigs.RAST.CDS.3217 or ERR1022426.contigs.RAST.CDS.910) or ERR1022426.contigs.RAST.CDS.2404

75. anteisopentadecanoyl-glycerol-3-phosphate O-acyltransferase, EC 2.3.1.15
   fa4coa,Anteiso-C15:0 CoA Anteisopentadecanoyl-CoA + Glycerol 3-phosphate + H+ → 1-anteisopentadecanoyl-sn-glycerol 3-phosphate (12-methyl-tetradecanoyl, anteiso-C15) + CoA  (cytosol)
   Genes: ERR1022426.contigs.RAST.CDS.3195 and ERR1022426.contigs.RAST.CDS.3124

76. anteisopentadecanoyl-1-acylglycerol-3-phosphate O-acyltransferase, EC 2.3.1.51
   1-anteisopentadecanoyl-sn-glycerol 3-phosphate (12-methyl-tetradecanoyl, anteiso-C15) + fa4coa,Anteiso-C15:0 CoA Anteisopentadecanoyl-CoA → CoA + H+ + 1,2-dianteisopentadecanoyl-sn-glycerol 3-phosphate (12-methyl-tetradecanoyl, anteiso-C15)  (cytosol)
   Genes: ERR1022426.contigs.RAST.CDS.2495 or ERR1022426.contigs.RAST.CDS.280

77. anteisopentadecanoyl-phosphatidate cytidylyltransferase, EC 2.7.7.41
   CTP + H+ + 1,2-dianteisopentadecanoyl-sn-glycerol 3-phosphate (12-methyl-tetradecanoyl, anteiso-C15) → CDP-1,2-dianteisopentadecanoylglycerol (12-methyl-tetradecanoyl, anteiso-C15) + Diphosphate  (cytosol)
   Genes: ERR1022426.contigs.RAST.CDS.355

78. anteisopentadecanoyl-CDPdiacylglycerolsn-glycerol-3-phosphate 3-phosphatidyltransferase, EC 2.7.8.5
   CDP-1,2-dianteisopentadecanoylglycerol (12-methyl-tetradecanoyl, anteiso-C15) + Glycerol 3-phosphate → CMP + H+ + Phosphatidylglycerophosphate (12-methyl-tetradecanoyl, anteiso-C15)  (cytosol)
   Genes: ERR1022426.contigs.RAST.CDS.736 or ERR1022426.contigs.RAST.CDS.1225

79. anteisopentadecanoyl-CDPdiacylglycerol-serine O-phosphatidyltransferase, EC 2.7.8.8
   CDP-1,2-dianteisopentadecanoylglycerol (12-methyl-tetradecanoyl, anteiso-C15) + L-serine → CMP + H+ + Phosphatidylserine (12-methyl-tetradecanoyl, anteiso-C15)  (cytosol)
   Genes: ERR1022426.contigs.RAST.CDS.2114

80. anteisopentadecanoyl-phosphatidylserine decarboxylase, EC 4.1.1.65
   H+ + Phosphatidylserine (12-methyl-tetradecanoyl, anteiso-C15) → CO2 + Phosphatidylethanolamine (12-methyl-tetradecanoyl, anteiso-C15)  (cytosol)
   Genes: ERR1022426.contigs.RAST.CDS.2113

81. anteisoheptadecanoyl-glycerol-3-phosphate O-acyltransferase, EC 2.3.1.15
   fa12coa,Anteiso-C17:0 CoA Anteisoheptadecanoyl-CoA + Glycerol 3-phosphate → 1-anteisoheptadecanoyl-sn-glycerol 3-phosphate (14-methyl-hexadecanoyl, anteiso-C17) + CoA  (cytosol)
   Genes: ERR1022426.contigs.RAST.CDS.3124 and ERR1022426.contigs.RAST.CDS.3195

82. anteisoheptadecanoyl-1-acylglycerol-3-phosphate O-acyltransferase, EC 2.3.1.51
   1-anteisoheptadecanoyl-sn-glycerol 3-phosphate (14-methyl-hexadecanoyl, anteiso-C17) + fa12coa,Anteiso-C17:0 CoA Anteisoheptadecanoyl-CoA → CoA + 1,2-dianteisoheptadecanoyl-sn-glycerol 3-phosphate (14-methyl-hexadecanoyl, anteiso-C17)  (cytosol)
   Genes: ERR1022426.contigs.RAST.CDS.2495 or ERR1022426.contigs.RAST.CDS.280

83. anteisoheptadecanoyl-phosphatidate cytidylyltransferase, EC 2.7.7.41
   CTP + H+ + 1,2-dianteisoheptadecanoyl-sn-glycerol 3-phosphate (14-methyl-hexadecanoyl, anteiso-C17) → CDP-1,2-dianteisoheptadecanoylglycerol (14-methyl-hexadecanoyl, anteiso-C17) + Diphosphate  (cytosol)
   Genes: ERR1022426.contigs.RAST.CDS.355

84. anteisoheptadecanoyl-CDPdiacylglycerolsn-glycerol-3-phosphate 3-phosphatidyltransferase, EC 2.7.8.5
   CDP-1,2-dianteisoheptadecanoylglycerol (14-methyl-hexadecanoyl, anteiso-C17) + Glycerol 3-phosphate → CMP + H+ + Phosphatidylglycerophosphate (14-methyl-hexadecanoyl, anteiso-C17)  (cytosol)
   Genes: ERR1022426.contigs.RAST.CDS.1225 or ERR1022426.contigs.RAST.CDS.736

85. anteisoheptadecanoyl-Phosphatidylglycerophosphate phosphohydrolase, EC 3.1.3.27
   H2O + Phosphatidylglycerophosphate (14-methyl-hexadecanoyl, anteiso-C17) → Phosphatidylglycerol (14-methyl-hexadecanoyl, anteiso-C17) + phosphate  (cytosol)

86. anteisoheptadecanoyl-CDPdiacylglycerol-serine O-phosphatidyltransferase, EC 2.7.8.8
   CDP-1,2-dianteisoheptadecanoylglycerol (14-methyl-hexadecanoyl, anteiso-C17) + L-serine → CMP + H+ + Phosphatidylserine (14-methyl-hexadecanoyl, anteiso-C17)  (cytosol)
   Genes: ERR1022426.contigs.RAST.CDS.2114

87. anteisoheptadecanoyl-phosphatidylserine decarboxylase, EC 4.1.1.65
   H+ + Phosphatidylserine (14-methyl-hexadecanoyl, anteiso-C17) → CO2 + Phosphatidylethanolamine (14-methyl-hexadecanoyl, anteiso-C17)  (cytosol)
   Genes: ERR1022426.contigs.RAST.CDS.2113

88. isotetradecanoyl-glycerol-3-phosphate O-acyltransferase, EC 2.3.1.15
   Glycerol 3-phosphate + H+ + fa1coa,Iso-C14:0 CoA Isotetradecanoyl-CoA → 1-isotetradecanoyl-sn-glycerol 3-phosphate (12-methyl-tridecanoyl, iso-C14) + CoA  (cytosol)
   Genes: ERR1022426.contigs.RAST.CDS.3195 and ERR1022426.contigs.RAST.CDS.3124